One subsystem of L_lactis_NZ9000 (DriesClose/Validation-PaRMMoSaHN), a genome-scale metabolic model of an organism or community that the file does not name: 16 reactions and 4 genes.

- 2-Oxoglutarate + L-Aspartate ⇌ L-Glutamate + Oxaloacetate in the cytosol. L-Aspartate:2-oxoglutarate aminotransferase (EC 2.6.1.1), encoded by KDHFCO_00365 or KDHFCO_00920 or KDHFCO_10455.
- 2-Oxoglutarate + L-Phenylalanine ⇌ L-Glutamate + Phenylpyruvate in the cytosol. L-Phenylalanine:2-oxoglutarate aminotransferase (EC 2.6.1.1, 2.6.1.57, 2.6.1.27), encoded by KDHFCO_00365 or KDHFCO_00920 or KDHFCO_10455.
- 2-Oxoglutarate + L-Tyrosine ⇌ L-Glutamate + p-hydroxyphenylpyruvate in the cytosol. L-Tyrosine:2-oxoglutarate aminotransferase (EC 2.6.1.1), encoded by KDHFCO_00365 or KDHFCO_00920 or KDHFCO_10455.
- 2-Oxoglutarate + L-Cysteine ⇌ L-Glutamate + Mercaptopyruvate in the cytosol. L-Cysteine:2-oxoglutarate aminotransferase (EC 2.6.1.1), encoded by KDHFCO_00365 or KDHFCO_00920 or KDHFCO_10455.
- 2-Oxoglutarate + L-Cysteate ⇌ L-Glutamate + 3-Sulfopyruvate in the cytosol. L-Cysteate:2-oxoglutarate aminotransferase (EC 2.6.1.1), encoded by KDHFCO_00365 or KDHFCO_00920 or KDHFCO_10455.
- 2-Oxoglutarate + 3-Sulfinoalanine ⇌ L-Glutamate + 3-Sulfinopyruvate in the cytosol. 3-Sulfino-L-alanine:2-oxoglutarate aminotransferase (EC 2.6.1.1), encoded by KDHFCO_00365 or KDHFCO_00920 or KDHFCO_10455.
- 2-Oxoglutarate + (2S,4R)-2-amino-4-hydroxypentanedioate ⇌ L-Glutamate + (2R)-2-hydroxy-4-oxopentanedioate in the cytosol. L-erythro-4-Hydroxyglutamate:2-oxoglutarate aminotransferase (EC 2.6.1.1), encoded by KDHFCO_00365 or KDHFCO_00920 or KDHFCO_10455.
- L-Malate ⇌ H2O + Fumarate in the cytosol. (S)-malate hydro-lyase (fumarate-forming) (EC 4.2.1.2), no gene assigned.
- Fumarate + Menaquinol 8 → Succinate + Menaquinone 8 in the cytosol. fumarate reductase (EC 1.3.5.1), encoded by KDHFCO_02040.
- ATP + CoA + Succinate ⇌ Phosphate + ADP + Succinyl-CoA in the cytosol. Succinate:CoA ligase (ADP-forming) (EC 6.2.1.5), no gene assigned.
- Succinate + Ubiquinone-8 → Fumarate + Ubiquinol-8 in the cytosol. fumarate reductase complex (i.e. FRD, involved in anaerobic respiration, repressed in aerobic respiration) (EC 1.3.5.1), no gene assigned.
- Fumarate + 2-Demethylmenaquinol 8 → Succinate + 2-Demethylmenaquinone 8 in the cytosol. fumarate reductase (EC 1.3.5.1), encoded by KDHFCO_02040.
- Succinate + Ubiquinone-6 → Fumarate + Ubiquinol-6 in the cytosol. Succinic dehydrogenase (EC 1.3.5.1), no gene assigned.
- Fumarate [cytosol] + mql7 [extracellular space] ⇌ Succinate [cytosol] + Menaquinone 7 [extracellular space]. succinate dehydrogenase (menaquinol 7:0 proton) (EC 1.3.5.1), encoded by KDHFCO_02040.
- Fumarate [cytosol] + methymenaquinol 7 [extracellular space] → Succinate [cytosol] + methylmenaquinone 7 [extracellular space]. succinate dehydrogenase (methylmenaquinol 7: 0proton) (EC 1.3.5.1), encoded by KDHFCO_02040.
- H+ + ATP + CoA + Itaconate ⇌ Phosphate + ADP + Itaconyl-CoA in the cytosol. Itaconate:CoA ligase (ADP-forming) (EC 6.2.1.5), no gene assigned.

Genes: KDHFCO_00365, KDHFCO_00920, KDHFCO_10455, KDHFCO_02040

Subsystem: TCA cycle VIII (Chlamydia)